Cardiolipin Biosynthesis CL(18:1(9Z)/20:2(11Z,14Z)/18:2(9Z,12Z)/22:6(4Z,7Z,10Z,13Z,16Z,19Z)) (PW216917)

Organism: Homo sapiens
Category: Metabolic

Summary:
Cardiolipin (CL) is an important component of the inner mitochondrial membrane where it constitutes about 20% of the total lipid composition. It is essential for the optimal function of numerous enzymes that are involved in mitochondrial energy metabolism (Wikipedia). Cardiolipin biosynthesis occurs mainly in the mitochondria, but there also exists an alternative synthesis route for CDP-diacylglycerol that takes place in the endoplasmic reticulum. This second route may supplement this pathway. All membrane-localized enzymes are coloured dark green in the image. First, dihydroxyacetone phosphate (or glycerone phosphate) from glycolysis is used by the cytosolic enzyme glycerol-3-phosphate dehydrogenase [NAD(+)] to synthesize sn-glycerol 3-phosphate. Second, the mitochondrial outer membrane enzyme glycerol-3-phosphate acyltransferase esterifies an acyl-group to the sn-1 position of sn-glycerol 3-phosphate to form 1-acyl-sn-glycerol 3-phosphate (lysophosphatidic acid or LPA). Third, the enzyme 1-acyl-sn-glycerol-3-phosphate acyltransferase converts LPA into phosphatidic acid (PA or 1,2-diacyl-sn-glycerol 3-phosphate) by esterifying an acyl-group to the sn-2 position of the glycerol backbone. PA is then transferred to the inner mitochondrial membrane to continue cardiolipin synthesis. Fourth, magnesium-dependent phosphatidate cytidylyltransferase catalyzes the conversion of PA into CDP-diacylglycerol. Fifth, CDP-diacylglycerol--glycerol-3-phosphate 3-phosphatidyltransferase synthesizes phosphatidylglycerophosphate (PGP). Sixth, phosphatidylglycerophosphatase and protein-tyrosine phosphatase dephosphorylates PGP to form phosphatidylglycerol (PG). Last, cardiolipin synthase catalyzes the synthesis of cardiolipin by transferring a phosphatidyl group from a second CDP-diacylglycerol to PG. It requires a divalent metal cation cofactor.

Proteins:
Glycerol-3-phosphate dehydrogenase [NAD(+)], cytoplasmic (GPD1, P21695); 1-Acyl-sn-glycerol-3-phosphate acyltransferase epsilon (AGPAT5, Q9NUQ2); Phosphatidate cytidylyltransferase 2 (CDS2, O95674); CDP-diacylglycerol--glycerol-3-phosphate 3-phosphatidyltransferase, mitochondrial (PGS1, Q32NB8); Phosphatidylglycerophosphatase and protein-tyrosine phosphatase 1 (PTPMT1, Q8WUK0); Cardiolipin synthase (CRLS1, Q9UJA2); Glycerol-3-phosphate acyltransferase

Genes in the diagram:
GPAM

Metabolites:
CDP-DG(18:2(9Z,12Z)/22:6(4Z,7Z,10Z,13Z,16Z,19Z)); Coenzyme A; Cytidine monophosphate; Cytidine triphosphate; Dihydroxyacetone phosphate; Eicosadienoyl-CoA; Glycerol 3-phosphate; Hydrogen Ion; LysoPA(18:1(9Z)/0:0); NAD; NADH; Oleoyl-CoA; PA(18:1(9Z)/20:2(11Z,14Z)); PG(16:0/16:0); Phosphate; Pyrophosphate; Water

Reactions among these elements:
1. Dihydroxyacetone phosphate + NADH => Glycerol 3-phosphate + NAD; catalyst: Glycerol-3-phosphate dehydrogenase [NAD(+)], cytoplasmic (GPD1)
2. Oleoyl-CoA + Glycerol 3-phosphate => Coenzyme A + LysoPA(18:1(9Z)/0:0); catalyst: Glycerol-3-phosphate acyltransferase (GPAM), glycerol-3-phosphate acyltransferase
3. LysoPA(18:1(9Z)/0:0) + Eicosadienoyl-CoA => Coenzyme A + PA(18:1(9Z)/20:2(11Z,14Z)); catalyst: 1-Acyl-sn-glycerol-3-phosphate acyltransferase epsilon

References:
PMID 16678169, PMID 21173190, PMID 22409430, PMID 18238778